Pathway: Arginine biosynthesis - Azospirillum sp. TSA2s
KEGG pathway azp00220
Organism: Azospirillum sp. TSA2s (Prokaryotes > Bacteria > Alphaproteobacteria > Azospirillum)
The steps and any description are KEGG's general ones. This genome's genes are matched to them by orthology.
Only part of this genome's gene assignments is listed here.
Class: Metabolism > Amino acid metabolism

[Urea cycle (module M00029, partly present)]
Step 1: Ammonia => Carbamoyl phosphate. Reaction R00149.
Step 2: Carbamoyl phosphate + L-Ornithine => L-Citrulline. Carbamoyl phosphate + L-Ornithine <=> Orthophosphate + L-Citrulline (R01398, EC 2.1.3.3). Catalysed by ornithine carbamoyltransferase: argF (E6C67_29730).
Step 3: L-Citrulline + L-Aspartate => N-(L-Arginino)succinate. Reaction R01954.
Step 4: N-(L-Arginino)succinate => L-Arginine + Fumarate. N-(L-Arginino)succinate <=> Fumarate + L-Arginine (R01086, EC 4.3.2.1). Catalysed by argininosuccinate lyase: argH (E6C67_01430), argH (E6C67_10850).
Step 5: L-Arginine => L-Ornithine + Urea. L-Arginine + H2O <=> L-Ornithine + Urea (R00551, EC 3.5.3.1). Catalysed by arginase: rocF (E6C67_05830).

[Further reactions]
* N-Acetyl-L-glutamate => N-Acetyl-L-glutamate 5-phosphate. ATP + N-Acetyl-L-glutamate <=> ADP + N-Acetyl-L-glutamate 5-phosphate (R02649, EC 2.7.2.8). Catalysed by acetylglutamate kinase: argB (E6C67_30225).
* L-Glutamine => Carbamoyl phosphate. 2 ATP + L-Glutamine + HCO3- + H2O <=> 2 ADP + Orthophosphate + L-Glutamate + Carbamoyl phosphate (R00575, EC 6.3.5.5). Catalysed by carbamoyl-phosphate synthase large subunit: E6C67_03730; carbamoyl-phosphate synthase small subunit: carA (E6C67_32445).
* L-Glutamine => Ammonia. L-Glutamine + H2O <=> L-Glutamate + Ammonia (R00256, EC 3.5.1.2, 6.3.5.5). Catalysed by carbamoyl-phosphate synthase large subunit: E6C67_03730; carbamoyl-phosphate synthase small subunit: carA; phosphoribosylformylglycinamidine synthase subunit PurQ / glutaminase: purQ (E6C67_24660).
* Urea => Ammonia + HCO3-. Urea + 2 H2O <=> HCO3- + 2 Ammonia (R13420, EC 3.5.1.5). Catalysed by urease subunit alpha: ureC (E6C67_24180).
* 2-Oxoglutarate => L-Glutamate. L-Aspartate + 2-Oxoglutarate <=> Oxaloacetate + L-Glutamate (R00355, EC 2.6.1.1). Catalysed by aspartate aminotransferase: E6C67_26880.

[Modules complete in this genome]
* Ornithine biosynthesis, glutamate => ornithine (M00028)
